One subsystem of AGORA 1.03 Desulfovibrio sp. 3_1_syn3, a genome-scale metabolic model of Desulfovibrio sp. 3_1_syn3: 8 reactions and 15 genes.

1. Alanine glyoxylate aminotransferase (irreversible), EC 2.6.1.44
   L-alanine + glyoxylate → Glycine + pyruvate  (cytosol)
   Genes: 457398.5.peg.2158

2. Alanine Racemase, EC 5.1.1.1
   L-alanine ⇌ D-alanine  (cytosol)
   Genes: 457398.5.peg.1203

3. D-alanine--D-alanine ligase (EC 6.3.2.4)
   2 D-alanine + ATP → ADP + D-Alanyl-D-alanine + H+ + phosphate  (cytosol)
   Genes: 457398.5.peg.2843

4. argininosuccinate synthase, reversible
   L-aspartate(1-) + ATP + L-citrulline ⇌ AMP + N(omega)-(L-Arginino)succinate + H+ + Diphosphate  (cytosol)
   Genes: 457398.5.peg.1939

5. Argininosuccinate Lyase, EC 4.3.2.1
   N(omega)-(L-Arginino)succinate ⇌ L-argininium(1+) + Fumarate  (cytosol)
   Genes: 457398.5.peg.1940 or 457398.5.peg.548

6. Asparagine Synthase (Glutamine-Hydrolysing), EC 6.3.5.4
   L-aspartate(1-) + ATP + L-glutamine + H2O → AMP + L-asparagine + L-glutamate(1-) + H+ + Diphosphate  (cytosol)
   Genes: 457398.5.peg.1117 or 457398.5.peg.1542 or 457398.5.peg.2174

7. Aspartate Transaminase, EC 2.6.1.1
   2-Oxoglutarate + L-aspartate(1-) ⇌ L-glutamate(1-) + Oxaloacetate  (cytosol)
   Genes: 457398.5.peg.1297 or 457398.5.peg.2663 or 457398.5.peg.575 or 457398.5.peg.812 or 457398.5.peg.902

8. L-aspartase, EC 4.3.1.1
   L-aspartate(1-) → Fumarate + Ammonium  (cytosol)
   Genes: 457398.5.peg.1309

Subsystem: Alanine and aspartate metabolism